# Cardiolipin Biosynthesis CL(14:0/18:2(9Z,11Z)/19:0/25:0) (PW202722)

Organism: Homo sapiens
Category: Metabolic

## Summary
Cardiolipin (CL) is an important component of the inner mitochondrial membrane where it constitutes about 20% of the total lipid composition. It is essential for the optimal function of numerous enzymes that are involved in mitochondrial energy metabolism (Wikipedia). Cardiolipin biosynthesis occurs mainly in the mitochondria, but there also exists an alternative synthesis route for CDP-diacylglycerol that takes place in the endoplasmic reticulum. This second route may supplement this pathway. All membrane-localized enzymes are coloured dark green in the image. First, dihydroxyacetone phosphate (or glycerone phosphate) from glycolysis is used by the cytosolic enzyme glycerol-3-phosphate dehydrogenase [NAD(+)] to synthesize sn-glycerol 3-phosphate. Second, the mitochondrial outer membrane enzyme glycerol-3-phosphate acyltransferase esterifies an acyl-group to the sn-1 position of sn-glycerol 3-phosphate to form 1-acyl-sn-glycerol 3-phosphate (lysophosphatidic acid or LPA). Third, the enzyme 1-acyl-sn-glycerol-3-phosphate acyltransferase converts LPA into phosphatidic acid (PA or 1,2-diacyl-sn-glycerol 3-phosphate) by esterifying an acyl-group to the sn-2 position of the glycerol backbone. PA is then transferred to the inner mitochondrial membrane to continue cardiolipin synthesis. Fourth, magnesium-dependent phosphatidate cytidylyltransferase catalyzes the conversion of PA into CDP-diacylglycerol. Fifth, CDP-diacylglycerol--glycerol-3-phosphate 3-phosphatidyltransferase synthesizes phosphatidylglycerophosphate (PGP). Sixth, phosphatidylglycerophosphatase and protein-tyrosine phosphatase dephosphorylates PGP to form phosphatidylglycerol (PG). Last, cardiolipin synthase catalyzes the synthesis of cardiolipin by transferring a phosphatidyl group from a second CDP-diacylglycerol to PG. It requires a divalent metal cation cofactor.

## References
PMID 16678169, PMID 21173190, PMID 22409430, PMID 16460752